AGORA2 Enterococcus faecalis 7330082 2: Nucleotide salvage pathway
Organism: Enterococcus faecalis 7330082 2
4 reactions and 4 genes.

reaction | equation | compartment | EC | gene rule | PMID
Adenine Phosphoribosyltransferase | Adenine + 5-Phospho-alpha-D-ribose 1-diphosphate -> AMP + Diphosphate | cytosol | 2.4.2.7, 2.4.2.8 | Q9Q_RS06345 | -
Guanine Phosphoribosyltransferase | Guanine + 5-Phospho-alpha-D-ribose 1-diphosphate -> GMP + Diphosphate | cytosol | 2.4.2.22, 2.4.2.7, 2.4.2.8 | Q9Q_RS16150 | -
Hypoxanthine Phosphoribosyltransferase (Hypoxanthine) | Hypoxanthine + 5-Phospho-alpha-D-ribose 1-diphosphate -> IMP + Diphosphate | cytosol | 2.4.2.8 | Q9Q_RS16150 | -
uracil phosphoribosyltransferase | 5-Phospho-alpha-D-ribose 1-diphosphate + uracil -> Diphosphate + UMP | cytosol | 2.4.2.9 | Q9Q_RS06505 and (Q9Q_RS12700 or Q9Q_RS06505) | -